A KEGG organism pathway
Organism: Stutzerimonas stutzeri DSM 4166 (Prokaryotes > Bacteria > other Gammaproteobacteria > Stutzerimonas)
The steps and any description are KEGG's general ones. This genome's genes are matched to them by orthology.

[Genes]
mutS (PSTAA_1528): DNA mismatch repair protein MutS [K03555]
mutL (PSTAA_3763): DNA mismatch repair protein [K03572]
uvrD (PSTAA_0236): DNA-dependent helicase II [K03657; EC 5.6.2.4]
sbcB (PSTAA_1122): exonuclease I [K01141; EC 3.1.11.1]
xseA (PSTAA_3172): exodeoxyribonuclease VII large subunit [K03601; EC 3.1.11.6]
xseB (PSTAA_3793): exodeoxyribonuclease VII, small subunit [K03602; EC 3.1.11.6]
recJ (PSTAA_2881): single-stranded-DNA-specific exonuclease RecJ [K07462; EC 3.1.-.-]
ssb (PSTAA_0753): single-stranded DNA-binding protein [K03111]
PSTAA_1280: single-stranded DNA-binding protein [K03111]
dnaE (PSTAA_1575): DNA polymerase III subunit alpha [K02337; EC 2.7.7.7]
dnaN (PSTAA_0002): DNA polymerase III subunit beta [K02338; EC 2.7.7.7]
dnaX (PSTAA_1847): DNA polymerase III subunits gamma and tau [K02343; EC 2.7.7.7]
holA (PSTAA_3853): DNA polymerase III subunit delta [K02340; EC 2.7.7.7]
holB (PSTAA_2737): DNA polymerase III subunit delta' [K02341; EC 2.7.7.7]
PSTAA_4026: exonuclease [K02342; EC 2.7.7.7]
dnaQ (PSTAA_2278): DNA polymerase III subunit epsilon [K02342; EC 2.7.7.7]
holC (PSTAA_3222): DNA polymerase III, chi subunit [K02339; EC 2.7.7.7]
ligB (PSTAA_4081): NAD-dependent DNA ligase LigB [K01972; EC 6.5.1.2]
ligA (PSTAA_1887): NAD-dependent DNA ligase LigA [K01972; EC 6.5.1.2]

This pathway is Mismatch repair - Stutzerimonas stutzeri DSM 4166.
KEGG pathway psr03430
Class: Genetic Information Processing > Replication and repair
